Folate Metabolism in Kosakonia sacchari SP1
Subsystem of EMBL GEMs Kosakonia sacchari SP1, a genome-scale metabolic model of Kosakonia sacchari SP1. It holds 9 reactions and 10 genes.
The model file names no subsystems; reactions are grouped by the subsystem or pathway that their identifiers have in BiGG, VMH, KEGG or MetaCyc, so a group may be only a fragment of its pathway.

reaction | equation | compartment | EC | gene rule | PMID
GCALDD: Glycolaldehyde dehydrogenase | Glycolaldehyde + H2O + NAD+ => Glycolate + 2 H+ + NADH | cytosol | 1.2.1.21 | aldA [WP_017457253_1] | -
FOMETRi: Aminomethyltransferase | 5-Formyltetrahydrofolate + H+ => H2O + 5,10-Methenyltetrahydrofolate | cytosol | 2.1.2.10 | C813_RS26860 [WP_017457602_1] | -
MTHFC: Methenyltetrahydrofolate cyclohydrolase | H2O + 5,10-Methenyltetrahydrofolate <=> 10-Formyltetrahydrofolate + H+ | cytosol | 3.5.4.9 | folD [WP_017455716_1] | -
FTHFD: Formyltetrahydrofolate deformylase | 10-Formyltetrahydrofolate + H2O => Formate + H+ + 5,6,7,8-Tetrahydrofolate | cytosol | 3.5.1.10 | purU [WP_016495830_1] | -
GLYCL: Glycine Cleavage System | Glycine + NAD+ + 5,6,7,8-Tetrahydrofolate => CO2 + 5,10-Methylenetetrahydrofolate + NADH + Ammonium | cytosol | 2.1.2.10 | gcvT [WP_017457608_1] and gcvH [WP_017457609_1] and gcvP [WP_017457610_1] and lpdA [WP_025263731_1] | -
MTHFD: Methylenetetrahydrofolate dehydrogenase (NADP) | 5,10-Methylenetetrahydrofolate + NADP+ <=> 5,10-Methenyltetrahydrofolate + NADPH | cytosol | 1.5.1.5 | folD [WP_017455716_1] | -
THFAT: Tetrahydrofolate aminomethyltransferase | H2O + 5,10-Methenyltetrahydrofolate => 5-Formyltetrahydrofolate + H+ | cytosol | 2.1.2.10 | glyA [WP_017459021_1] | -
MTHFR2: 5,10-methylenetetrahydrofolate reductase (NADH) | 2 H+ + 5,10-Methylenetetrahydrofolate + NADH => 5-Methyltetrahydrofolate + NAD+ | cytosol | 1.5.1.20 | metF [WP_017459628_1] | -
MTHFR2_1: 5,10-methylenetetrahydrofolate reductase (NADH) | H+ + 5,10-Methylenetetrahydrofolate + NADH => 5-Methyltetrahydrofolate + NAD+ | cytosol | 1.5.1.20 | metF [WP_017459628_1] | -

Genes: C813_RS26860, purU, aldA, gcvT, gcvH, gcvP, lpdA, folD, metF, glyA